# Carbon fixation in photosynthetic organisms - Pseudoalteromonas sp. APM04
KEGG pathway psad00710
Organism: Pseudoalteromonas sp. APM04 (Prokaryotes > Bacteria > other Gammaproteobacteria > Pseudoalteromonas)
Genes are placed on KEGG's reference pathway by orthology. The organism may not use every step.
Only part of this genome's gene assignments is listed here.
Class: Metabolism > Energy metabolism

[Reactions]
- D-Glyceraldehyde 3-phosphate + Glycerone phosphate => D-Fructose 1,6-bisphosphate. D-Fructose 1,6-bisphosphate <=> Glycerone phosphate + D-Glyceraldehyde 3-phosphate (R01068, EC 4.1.2.13). Catalysed by fructose-bisphosphate aldolase, class II: fba (MTP24_03360).
- D-Erythrose 4-phosphate + Glycerone phosphate => Sedoheptulose 1,7-bisphosphate. Sedoheptulose 1,7-bisphosphate <=> Glycerone phosphate + D-Erythrose 4-phosphate (R01829, EC 4.1.2.13). Catalysed by fructose-bisphosphate aldolase, class II: fba.
